One subsystem of 1496.3125.PATRIC.KEGGprot.bhi (csbl/cdifficile_diet_interactions), a genome-scale metabolic model of an organism or community that the file does not name: 10 reactions and 17 genes.
The model file names no subsystems; reactions are grouped by the subsystem or pathway that their identifiers have in BiGG, VMH, KEGG or MetaCyc, so a group may be only a fragment of its pathway.
Identifiers like cdf:CD630_16980 are KEGG genes, often of other species, which seem to stand in for this genome's matching genes.

1. 3,4-Dihydroxy-2-butanone 4-phosphate synthase, EC 4.1.99.12
   D-Ribulose5-phosphate => Formate + H+ + 3-4-dihydroxy-2-butanone4-phosphate  (cytosol)
   Genes: cdf:CD630_16980 or cdc:CD196_1621

2. 5-amino-6-(D-ribitylamino)uracil butanedionetransferase, EC 2.5.1.78
   4--1-D-Ribitylamino-5-aminouracil + 3-4-dihydroxy-2-butanone4-phosphate => 2 H2O + Phosphate + H+ + 6-7-Dimethyl-8--1-D-ribityllumazine  (cytosol)
   Genes: cdc:CD196_1620

3. 6,7-Dimethyl-8-(1-D-ribityl)lumazine:6,7-dimethyl-8-(1-D-ribityl), EC 2.5.1.9
   2 6-7-Dimethyl-8--1-D-ribityllumazine + H+ => Riboflavin + 4--1-D-Ribitylamino-5-aminouracil  (cytosol)
   Genes: cdf:CD630_16990

4. ATP:riboflavin 5'-phosphotransferase, EC 2.7.1.26
   ATP + Riboflavin <=> ADP + FMN  (cytosol)
   Genes: fsa:C5Q98_01020 or fpla:A4U99_08190 or sbr:SY1_23010 or cdc:CD196_1177

5. Fmn Hydrolase, EC 3.1.3.-, 3.1.3.102, 3.1.3.2
   FMN + H2O => Riboflavin + Phosphate + H+  (cytosol)
   Genes: ebm:SG0102_09960 or erm:EYR00_04730

6. ATP:FMN adenylyltransferase, EC 2.7.7.2
   ATP + FMN => FAD + PPi  (cytosol)
   Genes: fsa:C5Q98_01020 or fpla:A4U99_08190 or sbr:SY1_23010 or cdc:CD196_1177

7. GTP 7,8-8,9-dihydrolase (diphosphate-forming), EC 3.5.4.25
   3 H2O + GTP => PPi + 2,5-Diamino-6-(5'-phosphoribosylamino)-4-pyrimidineone + Formate + 3 H+  (cytosol)
   Genes: cdf:CD630_16980 or cdc:CD196_1621 or arn:CGK93_10245

8. 2,5-Diamino-6-hydroxy-4-(5-phosphoribosylamino)-pyrimidine 2-aminohydrolase, EC 3.5.4.26
   H2O + H+ + 2,5-Diamino-6-(5'-phosphoribosylamino)-4-pyrimidineone => 5-Amino-6--5-phosphoribosylaminouracil + NH3  (cytosol)
   Genes: cdc:CD196_1623

9. 5-Amino-6-(5-Phosphoribitylamino)Uracil:Nadp+ 1'-Oxidoreductase, EC 1.1.1.193
   NADP + 5-Amino-6--5-phosphoribitylaminouracil <=> NADPH + H+ + 5-Amino-6--5-phosphoribosylaminouracil  (cytosol)
   Genes: cdc:CD196_1623

10. 5-amino-6-(5-phosphoribitylamino)uracil phosphatase, EC 3.1.3.-, 3.1.3.104
   5-Amino-6--5-phosphoribitylaminouracil + H2O => 4--1-D-Ribitylamino-5-aminouracil + Phosphate  (cytosol)
   Genes: ebm:SG0102_09960 or bso:BSNT_06749 or vhl:BME96_15615 or sje:AAV35_001515 or bha:BH0497 or fpd:CTM68_09610 or erm:EYR00_04730

Genes: cdf:CD630_16980, cdc:CD196_1621, arn:CGK93_10245, ebm:SG0102_09960, bso:BSNT_06749, vhl:BME96_15615, sje:AAV35_001515, bha:BH0497, fpd:CTM68_09610, erm:EYR00_04730, fsa:C5Q98_01020, fpla:A4U99_08190, sbr:SY1_23010, cdc:CD196_1177, cdf:CD630_16990, cdc:CD196_1623, cdc:CD196_1620

Subsystem: Riboflavin metabolism